One subsystem of Latilactobacillus_curvatus_ELA204023__testmultiplegenomes.RAST.fbamodel (TheMEMOLab/SalmonMicrobialGenomeAtlas_SMGA), a genome-scale metabolic model of Latilactobacillus curvatus: 6 reactions and 6 genes.
The model file names no subsystems; reactions are grouped by the subsystem or pathway that their identifiers have in BiGG, VMH, KEGG or MetaCyc, so a group may be only a fragment of its pathway.

1. Methylthioadenosine methylthioribohydrolase, EC 3.2.2.16, 3.2.2.9
   H2O + 5-Methylthioadenosine ⇌ Adenine + 5-Methylthio-D-ribose  (cytosol_0)
   Genes: Latilactobacillus_curvatus_ELA204023__testmultiplegenomes.RAST.CDS.865 and Latilactobacillus_curvatus_ELA204023__testmultiplegenomes.RAST.CDS.865

2. S-Adenosyl-L-homocysteine homocysteinylribohydrolase, EC 3.2.2.9
   H2O + S-Adenosyl-homocysteine ⇌ Adenine + S-Ribosylhomocysteine  (cytosol_0)
   Genes: Latilactobacillus_curvatus_ELA204023__testmultiplegenomes.RAST.CDS.865

3. ATP L methionine S adenosyltransferase, EC 2.5.1.6
   H2O + ATP + L-Methionine → Phosphate + PPi + S-Adenosyl-L-methionine + H+  (cytosol_0)
   Genes: Latilactobacillus_curvatus_ELA204023__testmultiplegenomes.RAST.CDS.305

4. L-Cysteine:2-oxoglutarate aminotransferase, EC 2.6.1.1, 2.6.1.3
   2-Oxoglutarate + L-Cysteine ⇌ L-Glutamate + Mercaptopyruvate  (cytosol_0)
   Genes: Latilactobacillus_curvatus_ELA204023__testmultiplegenomes.RAST.CDS.42

5. L-methionine:oxidized-thioredoxin S-oxidoreductase, EC 1.8.4.13, 1.8.4.14
   H2O + L-Methionine + trdox ⇌ L-Methionine S-oxide + trdrd  (cytosol_0)
   Genes: Latilactobacillus_curvatus_ELA204023__testmultiplegenomes.RAST.CDS.1456 or Latilactobacillus_curvatus_ELA204023__testmultiplegenomes.RAST.CDS.556

6. 3-Sulfino-L-alanine 4-carboxy-lyase, EC 4.1.1.12
   H+ + 3-Sulfinoalanine ⇌ L-Alanine + Sulfur dioxide  (cytosol_0)
   Genes: Latilactobacillus_curvatus_ELA204023__testmultiplegenomes.RAST.CDS.1073

Subsystem: Cysteine and methionine metabolism